Boundary Conditions - Biomarkers in Homo sapiens
Subsystem of S1SBMLmodel (Ilchaffurin/Cobrapy_analysis_internship), a genome-scale metabolic model of Homo sapiens. It holds 17 reactions.

reaction | equation | compartment | EC | gene rule | PMID
FUMt_MitoCore: FUMt MitoCore Fumarate transport | Fumarate [cytosol] => Fumarate [external] | several | - | - | -
SUMt_MitoCore: SUMt MitoCore Succinate transport | Succinate [cytosol] => Succinate [external] | several | - | - | -
r0817: r0817 Citrulline transport | L-Citrulline [cytosol] => L-Citrulline [external] | several | - | - | -
NH4t3r: NH4t3r ammonia transport via proton antiport | Ammonia [cytosol] + H [external] <=> Ammonia [external] + H [cytosol] | several | - | - | -
ACt2r: ACt2r acetate reversible transport via proton symport | H [external] + Acetate [external] <=> H [cytosol] + Acetate [cytosol] | several | - | - | -
PPAt: PPAt Propanoate transport, diffusion | Propanoate [cytosol] => Propanoate [external] | several | - | - | -
2HBt2: 2HBt2 2-hydroxybutyrate cotransport with proton | H [cytosol] + 2-Hydroxybutanoic acid [cytosol] => H [external] + 2-Hydroxybutanoic acid [external] | several | - | - | -
CHOLtu: CHOLtu Choline uniport | Choline [cytosol] => Choline [external] | several | - | - | -
r1088: r1088 Citrate transport | H [cytosol] + Citrate [cytosol] => H [external] + Citrate [external] | several | - | - | -
ICITt_MitoCore: ICITt MitoCore Isocitrate transport | Isocitrate [cytosol] => Isocitrate [external] | several | - | - | -
UREAt: UREAt Urea transport via facilitate diffusion | Urea [cytosol] => Urea [external] | several | - | - | -
r1512: r1512 Bilirubin transport | Bilirubin [cytosol] => Bilirubin [external] | several | - | - | -
ARGSUCt_MitoCore: ARGSUCt MitoCore Argininosuccinate transport | N-(L-Arginino)succinate [cytosol] => N-(L-Arginino)succinate [external] | several | - | - | -
MAL_Lte: MAL Lte Malate transport | (S)-Malate [cytosol] => (S)-Malate [external] | several | - | - | -
OAAt_MitoCore: OAAt MitoCore Oxaloacetate transport | Oxaloacetate [cytosol] => Oxaloacetate [external] | several | - | - | -
AKGt_MitoCore: AKGt MitoCore 2-Oxoglutarate transport | 2-Oxoglutarate [cytosol] => 2-Oxoglutarate [external] | several | - | - | -
MERCPLACt_MitoCore: MERCPLACt MitoCore 3-Mercaptolactate transport | 3-Mercaptolactate [cytosol] => 3-Mercaptolactate [external] | several | - | - | -